Nitrogen metabolism in Methylomonas koyamae
Subsystem of mko_3212model (xinlia/BuildGEM), a genome-scale metabolic model of Methylomonas koyamae. It holds 4 reactions.
The model file names no subsystems; reactions are grouped by the subsystem or pathway that their identifiers have in BiGG, VMH, KEGG or MetaCyc, so a group may be only a fragment of its pathway.

reaction | equation | compartment | EC | gene rule | PMID
ALPHNH: Allophanate hydrolase | Allophanate C2H3N2O3 + H2O + 3 H+ → 2 CO2 + 2 Ammonium | cytosol | 3.5.1.54 | - | -
NTRIR2y: Nitrite Reductase (NADPH) | Nitrite + 5 H+ + 3 NADPH → 2 H2O + 3 NADP+ + Ammonium | cytosol | 1.7.1.4 | - | -
GDH1: Glutamate dehydrogenase (NAD) | L-Glutamate + H2O + NAD+ → Ammonia + 2-Oxoglutarate + 2 H+ + NADH | cytosol | 1.4.1.2, 1.4.1.3, 1.4.1.4 | - | -
NTRLASE: Nitrilase | Indole 3 acetonitrile C10H8N2 + 2 H2O → Indole 3 acetate C10H8NO2 + Ammonium | cytosol | 3.5.5.1 | - | -